Vitamin B6 metabolism in Lacticaseibacillus rhamnosus
Subsystem of Lactobacillus rhamnosus strain Lr073 (Tjmoutinho/Lactobacillus), a genome-scale metabolic model of Lacticaseibacillus rhamnosus. It holds 6 reactions and 6 genes.
The model file names no subsystems; reactions are grouped by the subsystem or pathway that their identifiers have in BiGG, VMH, KEGG or MetaCyc, so a group may be only a fragment of its pathway.

reaction | equation | compartment | EC | gene rule | PMID
D-erythrose 4-phosphate:NAD+ oxidoreductase | H2O + NAD + D-Erythrose4-phosphate => NADH + 2 H+ + 4-Phosphoerythronate | cytosol | 1.2.1.72 | 47715__SBML_DOT[SBML_DOT__peg_._530 | -
ATP:pyridoxal 5'-phosphotransferase | ATP + Pyridoxal <=> ADP + Pyridoxal phosphate + H+ | cytosol | 2.7.1.35 | (47715__SBML_DOT[SBML_DOT__peg_._739 or 47715__SBML_DOT[SBML_DOT__peg_._797) or 47715__SBML_DOT[SBML_DOT__peg_._1878 | -
O-Phospho-4-hydroxy-L-threonine phospho-lyase (adding water) | H2O + 4-(Phosphonooxy)-threonine => Phosphate + 4-Hydroxy-L-threonine | cytosol | 4.2.3.1 | 47715__SBML_DOT[SBML_DOT__peg_._1879 or 47715__SBML_DOT[SBML_DOT__peg_._508 | -
ATP:pyridoxine 5'-phosphotransferase | ATP + Pyridoxol <=> ADP + H+ + Pyridoxine phosphate | cytosol | 2.7.1.-, 2.7.1.35 | (47715__SBML_DOT[SBML_DOT__peg_._739 or 47715__SBML_DOT[SBML_DOT__peg_._797) or 47715__SBML_DOT[SBML_DOT__peg_._1878 | -
ATP:pyridoxal 5'-phosphotransferase | ATP + PM <=> ADP + H+ + Pyridoxamine phosphate | cytosol | 2.7.1.35 | (47715__SBML_DOT[SBML_DOT__peg_._739 or 47715__SBML_DOT[SBML_DOT__peg_._797) or 47715__SBML_DOT[SBML_DOT__peg_._1878 | -
Pyridoxal 5-phosphate synthase | L-Glutamine + Glyceraldehyde3-phosphate + D-Ribulose5-phosphate => 3 H2O + Phosphate + Pyridoxal phosphate + L-Glutamate + H+ | cytosol | - | - | -

Genes: 47715__SBML_DOT[SBML_DOT__peg_._530, 47715__SBML_DOT[SBML_DOT__peg_._739, 47715__SBML_DOT[SBML_DOT__peg_._797, 47715__SBML_DOT[SBML_DOT__peg_._1878, 47715__SBML_DOT[SBML_DOT__peg_._1879, 47715__SBML_DOT[SBML_DOT__peg_._508